One subsystem of KBase model GCF_000011065.1, a genome-scale metabolic model of Bacteroides thetaiotaomicron VPI-5482: 4 reactions and 35 genes.
The model file names no subsystems; reactions are grouped by the subsystem or pathway that their identifiers have in BiGG, VMH, KEGG or MetaCyc, so a group may be only a fragment of its pathway.

1. Lactose galactohydrolase, EC 3.2.1.108, 3.2.1.23
   H2O + LACT <=> D-Glucose + Galactose  (cytosol)
   Genes: BT_3092 and BT_1768 and BT_4151 and BT_1626 and BT_3293 and BT_0996 and BT_2190 and BT_4684 and BT_4152 and BT_4181 and BT_4050 and BT_0992 and BT_2112 and BT_0265 and BT_3685 and BT_4156 and BT_3340 and BT_2191 and BT_3292 and BT_0993 and BT_2969 and BT_2680 and BT_2828 and BT_3179 and BT_1776 and BT_3513 and BT_0757 and BT_3114 and BT_4667 and BT_0983 and BT_2922 and BT_0461 and BT_4241

2. Amylomaltase (maltohexaose), EC 2.4.1.25
   Maltose + Maltohexaose <=> D-Glucose + Maltoheptaose  (cytosol)
   Genes: BT_2146

3. Acetyl-CoA:maltose O-acetyltransferase, EC 2.3.1.79
   Acetyl-CoA + Maltose => CoA + Acetyl-maltose  (cytosol)
   Genes: BT_3870

4. UDP-N-acetyl-D-glucosamine pyrophosphohydrolase (periplasm), EC 3.6.1.45
   2 H+ + UMP + N-Acetyl-D-glucosamine1-phosphate => H2O + UDP-N-acetylglucosamine  (cytosol)

Genes: BT_3092, BT_1768, BT_4151, BT_1626, BT_3293, BT_0996, BT_2190, BT_4684, BT_4152, BT_4181, BT_4050, BT_0992, BT_2112, BT_0265, BT_3685, BT_4156, BT_3340, BT_2191, BT_3292, BT_0993, BT_2969, BT_2680, BT_2828, BT_3179, BT_1776, BT_3513, BT_0757, BT_3114, BT_4667, BT_0983, BT_2922, BT_0461, BT_4241, BT_3870, BT_2146

Subsystem: Alternate Carbon Metabolism